De Novo Triacylglycerol Biosynthesis TG(a-21:0/i-13:0/a-25:0) (PW164448)

Organism: Bos taurus
Category: Metabolic
Propagated by homology from PW039336

Description:
A triglyceride (TG, triacylglycerol, TAG, or triacylglyceride) is an ester derived from glycerol and three fatty acids. Triglycerides are the main constituents of body fat in humans and other animals, as well as vegetable fat. They are also present in the blood to enable the bidirectional transference of adipose fat and blood glucose from the liver, and are a major component of human skin oils. (Wikipedia) De novo biosynthesis of triglycerides is also known as the phosphatidic acid pathway, and it is mainly associated with the liver and adipose tissue. All membrane-localized enzymes are coloured dark green in the image. First, dihydroxyacetone phosphate (or glycerone phosphate) from glycolysis is used by the cytosolic enzyme glycerol-3-phosphate dehydrogenase [NAD(+)] to synthesize sn-glycerol 3-phosphate. Second, the mitochondrial outer membrane enzyme glycerol-3-phosphate acyltransferase esterifies an acyl-group to the sn-1 position of sn-glycerol 3-phosphate to form 1-acyl-sn-glycerol 3-phosphate (lysophosphatidic acid or LPA). The next three steps are localized to the endoplasmic reticulum membrane. The enzyme 1-acyl-sn-glycerol-3-phosphate acyltransferase converts LPA into phosphatidic acid (1,2-diacyl-sn-glycerol 3-phosphate) by esterifying an acyl-group to the sn-2 position of the glycerol backbone. Next, magnesium-dependent phosphatidate phosphatase catalyzes the conversion of phosphatidic acid into diacylglycerol. Last, the enzyme diacylglycerol O-acyltransferase synthesizes triacylglycerol from diacylglycerol and a fatty acyl-CoA.

Reactions among these elements:
1. Dihydroxyacetone phosphate + NADH => Glycerol 3-phosphate + NAD; enzyme: Glycerol-3-phosphate dehydrogenase [NAD(+)], cytoplasmic (GPD1)
2. Anteisoheneicosanoyl-CoA + Glycerol 3-phosphate => Coenzyme A + LysoPA(a-21:0/0:0); enzyme: Glycerol-3-phosphate acyltransferase (GNPAT)
3. LysoPA(a-21:0/0:0) + Isotridecanoyl-CoA => Coenzyme A + PA(a-21:0/i-13:0); enzyme: 1-Acyl-sn-glycerol-3-phosphate acyltransferase (AGPAT1)
4. PA(a-21:0/i-13:0) + Water => DG(a-21:0/i-13:0/0:0) + Phosphate; enzyme: Phosphatidate phosphatase
5. DG(a-21:0/i-13:0/0:0) + Anteisopentacosanoyl-CoA => TG(a-21:0/i-13:0/a-25:0) + Coenzyme A; enzyme: Diacylglycerol O-acyltransferase

Proteins:
Glycerol-3-phosphate dehydrogenase [NAD(+)], cytoplasmic (GPD1, Q5EA88)

Metabolites:
Anteisoheneicosanoyl-CoA; Anteisopentacosanoyl-CoA; Coenzyme A; DG(a-21:0/i-13:0/0:0); Dihydroxyacetone phosphate; Glycerol 3-phosphate; Hydrogen Ion; Isotridecanoyl-CoA; LysoPA(a-21:0/0:0); NAD; NADH; PA(a-21:0/i-13:0); Phosphate; TG(a-21:0/i-13:0/a-25:0); Water